Acyl-protein thioesterase 2 (gene LYPLA2, UniProt O95372, HMDBP00066, locus 1p36.11); also called APT-2, LPL-II, LysoPLA II, Lysophospholipase II (part 6 of 9)

Organism: Homo sapiens

Associated metabolites
PC(20:4(6Z,8E,10E,14Z)-2OH(5S,12R)/22:1(13Z)); PC(20:4(6Z,8E,10E,14Z)-2OH(5S,12R)/22:2(13Z,16Z)); PC(20:4(6Z,8E,10E,14Z)-2OH(5S,12R)/22:3(10Z,13Z,16Z)); PC(20:4(6Z,8E,10E,14Z)-2OH(5S,12R)/22:4(7Z,10Z,13Z,16Z)); PC(20:4(6Z,8E,10E,14Z)-2OH(5S,12R)/22:5(4Z,7Z,10Z,13Z,16Z)); PC(20:4(6Z,8E,10E,14Z)-2OH(5S,12R)/22:5(7Z,10Z,13Z,16Z,19Z)); PC(20:4(6Z,8E,10E,14Z)-2OH(5S,12R)/22:6(4Z,7Z,10Z,13Z,16Z,19Z)); PC(20:4(6Z,8E,10E,14Z)-2OH(5S,12R)/24:0); PC(20:4(6Z,8E,10E,14Z)-2OH(5S,12R)/24:1(15Z)); PC(20:4(6Z,8E,10E,14Z)-2OH(5S,12R)/2:0); PC(20:4(6Z,8E,10E,14Z)-2OH(5S,12R)/DiMe(11,3)); PC(20:4(6Z,8E,10E,14Z)-2OH(5S,12R)/DiMe(11,5)); PC(20:4(6Z,8E,10E,14Z)-2OH(5S,12R)/DiMe(13,5)); PC(20:4(6Z,8E,10E,14Z)-2OH(5S,12R)/DiMe(9,3)); PC(20:4(6Z,8E,10E,14Z)-2OH(5S,12R)/DiMe(9,5)); PC(20:4(6Z,8E,10E,14Z)-2OH(5S,12R)/P-16:0); PC(20:4(6Z,8E,10E,14Z)-2OH(5S,12R)/P-18:0); PC(20:4(6Z,8E,10E,14Z)-2OH(5S,12R)/P-18:1(11Z)); PC(20:4(6Z,8E,10E,14Z)-2OH(5S,12R)/P-18:1(9Z)); PC(20:4(7E,9E,11Z,13E)-3OH(5S,6R,15S)/14:0); PC(20:4(7E,9E,11Z,13E)-3OH(5S,6R,15S)/14:1(9Z)); PC(20:4(7E,9E,11Z,13E)-3OH(5S,6R,15S)/15:0); PC(20:4(7E,9E,11Z,13E)-3OH(5S,6R,15S)/16:0); PC(20:4(7E,9E,11Z,13E)-3OH(5S,6R,15S)/16:1(9Z)); PC(20:4(7E,9E,11Z,13E)-3OH(5S,6R,15S)/17:0); PC(20:4(7E,9E,11Z,13E)-3OH(5S,6R,15S)/18:0); PC(20:4(7E,9E,11Z,13E)-3OH(5S,6R,15S)/18:1(11Z)); PC(20:4(7E,9E,11Z,13E)-3OH(5S,6R,15S)/18:1(9Z)); PC(20:4(7E,9E,11Z,13E)-3OH(5S,6R,15S)/18:2(9Z,12Z)); PC(20:4(7E,9E,11Z,13E)-3OH(5S,6R,15S)/18:3(6Z,9Z,12Z)); PC(20:4(7E,9E,11Z,13E)-3OH(5S,6R,15S)/18:3(9Z,12Z,15Z)); PC(20:4(7E,9E,11Z,13E)-3OH(5S,6R,15S)/18:4(6Z,9Z,12Z,15Z)); PC(20:4(7E,9E,11Z,13E)-3OH(5S,6R,15S)/20:0); PC(20:4(7E,9E,11Z,13E)-3OH(5S,6R,15S)/20:1(11Z)); PC(20:4(7E,9E,11Z,13E)-3OH(5S,6R,15S)/20:2(11Z,14Z)); PC(20:4(7E,9E,11Z,13E)-3OH(5S,6R,15S)/20:3(5Z,8Z,11Z)); PC(20:4(7E,9E,11Z,13E)-3OH(5S,6R,15S)/20:3(8Z,11Z,14Z)); PC(20:4(7E,9E,11Z,13E)-3OH(5S,6R,15S)/20:4(5Z,8Z,11Z,14Z)); PC(20:4(7E,9E,11Z,13E)-3OH(5S,6R,15S)/20:4(8Z,11Z,14Z,17Z)); PC(20:4(7E,9E,11Z,13E)-3OH(5S,6R,15S)/20:5(5Z,8Z,11Z,14Z,17Z)); PC(20:4(7E,9E,11Z,13E)-3OH(5S,6R,15S)/22:0); PC(20:4(7E,9E,11Z,13E)-3OH(5S,6R,15S)/22:1(13Z)); PC(20:4(7E,9E,11Z,13E)-3OH(5S,6R,15S)/22:2(13Z,16Z)); PC(20:4(7E,9E,11Z,13E)-3OH(5S,6R,15S)/22:3(10Z,13Z,16Z)); PC(20:4(7E,9E,11Z,13E)-3OH(5S,6R,15S)/22:4(7Z,10Z,13Z,16Z)); PC(20:4(7E,9E,11Z,13E)-3OH(5S,6R,15S)/22:5(4Z,7Z,10Z,13Z,16Z)); PC(20:4(7E,9E,11Z,13E)-3OH(5S,6R,15S)/22:5(7Z,10Z,13Z,16Z,19Z)); PC(20:4(7E,9E,11Z,13E)-3OH(5S,6R,15S)/22:6(4Z,7Z,10Z,13Z,16Z,19Z)); PC(20:4(7E,9E,11Z,13E)-3OH(5S,6R,15S)/24:0); PC(20:4(7E,9E,11Z,13E)-3OH(5S,6R,15S)/24:1(15Z)); PC(20:4(7E,9E,11Z,13E)-3OH(5S,6R,15S)/2:0); PC(20:4(7E,9E,11Z,13E)-3OH(5S,6R,15S)/DiMe(11,3)); PC(20:4(7E,9E,11Z,13E)-3OH(5S,6R,15S)/DiMe(11,5)); PC(20:4(7E,9E,11Z,13E)-3OH(5S,6R,15S)/DiMe(13,5)); PC(20:4(7E,9E,11Z,13E)-3OH(5S,6R,15S)/DiMe(9,3)); PC(20:4(7E,9E,11Z,13E)-3OH(5S,6R,15S)/DiMe(9,5)); PC(20:4(7E,9E,11Z,13E)-3OH(5S,6R,15S)/P-16:0); PC(20:4(7E,9E,11Z,13E)-3OH(5S,6R,15S)/P-18:0); PC(20:4(7E,9E,11Z,13E)-3OH(5S,6R,15S)/P-18:1(11Z)); PC(20:4(7E,9E,11Z,13E)-3OH(5S,6R,15S)/P-18:1(9Z)); PC(20:4(8Z,11Z,14Z,17Z)-2OH(5S,6R)/14:0); PC(20:4(8Z,11Z,14Z,17Z)-2OH(5S,6R)/14:1(9Z)); PC(20:4(8Z,11Z,14Z,17Z)-2OH(5S,6R)/15:0); PC(20:4(8Z,11Z,14Z,17Z)-2OH(5S,6R)/16:0); PC(20:4(8Z,11Z,14Z,17Z)-2OH(5S,6R)/16:1(9Z)); PC(20:4(8Z,11Z,14Z,17Z)-2OH(5S,6R)/17:0); PC(20:4(8Z,11Z,14Z,17Z)-2OH(5S,6R)/18:0); PC(20:4(8Z,11Z,14Z,17Z)-2OH(5S,6R)/18:1(11Z)); PC(20:4(8Z,11Z,14Z,17Z)-2OH(5S,6R)/18:1(9Z)); PC(20:4(8Z,11Z,14Z,17Z)-2OH(5S,6R)/18:2(9Z,12Z)); PC(20:4(8Z,11Z,14Z,17Z)-2OH(5S,6R)/18:3(6Z,9Z,12Z)); PC(20:4(8Z,11Z,14Z,17Z)-2OH(5S,6R)/18:3(9Z,12Z,15Z)); PC(20:4(8Z,11Z,14Z,17Z)-2OH(5S,6R)/18:4(6Z,9Z,12Z,15Z)); PC(20:4(8Z,11Z,14Z,17Z)-2OH(5S,6R)/20:0); PC(20:4(8Z,11Z,14Z,17Z)-2OH(5S,6R)/20:1(11Z)); PC(20:4(8Z,11Z,14Z,17Z)-2OH(5S,6R)/20:2(11Z,14Z)); PC(20:4(8Z,11Z,14Z,17Z)-2OH(5S,6R)/20:3(5Z,8Z,11Z)); PC(20:4(8Z,11Z,14Z,17Z)-2OH(5S,6R)/20:3(8Z,11Z,14Z)); PC(20:4(8Z,11Z,14Z,17Z)-2OH(5S,6R)/20:4(5Z,8Z,11Z,14Z)); PC(20:4(8Z,11Z,14Z,17Z)-2OH(5S,6R)/20:4(8Z,11Z,14Z,17Z)); PC(20:4(8Z,11Z,14Z,17Z)-2OH(5S,6R)/20:5(5Z,8Z,11Z,14Z,17Z)); PC(20:4(8Z,11Z,14Z,17Z)-2OH(5S,6R)/22:0); PC(20:4(8Z,11Z,14Z,17Z)-2OH(5S,6R)/22:1(13Z)); PC(20:4(8Z,11Z,14Z,17Z)-2OH(5S,6R)/22:2(13Z,16Z)); PC(20:4(8Z,11Z,14Z,17Z)-2OH(5S,6R)/22:3(10Z,13Z,16Z)); PC(20:4(8Z,11Z,14Z,17Z)-2OH(5S,6R)/22:4(7Z,10Z,13Z,16Z)); PC(20:4(8Z,11Z,14Z,17Z)-2OH(5S,6R)/22:5(4Z,7Z,10Z,13Z,16Z)); PC(20:4(8Z,11Z,14Z,17Z)-2OH(5S,6R)/22:5(7Z,10Z,13Z,16Z,19Z)); PC(20:4(8Z,11Z,14Z,17Z)-2OH(5S,6R)/22:6(4Z,7Z,10Z,13Z,16Z,19Z)); PC(20:4(8Z,11Z,14Z,17Z)-2OH(5S,6R)/24:0); PC(20:4(8Z,11Z,14Z,17Z)-2OH(5S,6R)/24:1(15Z)); PC(20:4(8Z,11Z,14Z,17Z)-2OH(5S,6R)/2:0); PC(20:4(8Z,11Z,14Z,17Z)-2OH(5S,6R)/DiMe(11,3)); PC(20:4(8Z,11Z,14Z,17Z)-2OH(5S,6R)/DiMe(11,5)); PC(20:4(8Z,11Z,14Z,17Z)-2OH(5S,6R)/DiMe(13,5)); PC(20:4(8Z,11Z,14Z,17Z)-2OH(5S,6R)/DiMe(9,3)); PC(20:4(8Z,11Z,14Z,17Z)-2OH(5S,6R)/DiMe(9,5)); PC(20:4(8Z,11Z,14Z,17Z)-2OH(5S,6R)/P-16:0); PC(20:4(8Z,11Z,14Z,17Z)-2OH(5S,6R)/P-18:0); PC(20:4(8Z,11Z,14Z,17Z)-2OH(5S,6R)/P-18:1(11Z)); PC(20:4(8Z,11Z,14Z,17Z)-2OH(5S,6R)/P-18:1(9Z)); PC(20:4(8Z,11Z,14Z,17Z)/18:1(12Z)-2OH(9,10)); PC(20:4(8Z,11Z,14Z,17Z)/18:1(12Z)-O(9S,10R)); PC(20:4(8Z,11Z,14Z,17Z)/18:1(9Z)-O(12,13)); PC(20:4(8Z,11Z,14Z,17Z)/18:2(10E,12Z)+=O(9)); PC(20:4(8Z,11Z,14Z,17Z)/18:2(9Z,11E)+=O(13)); PC(20:4(8Z,11Z,14Z,17Z)/18:3(10,12,15)-OH(9)); PC(20:4(8Z,11Z,14Z,17Z)/18:3(9,11,15)-OH(13)); PC(20:4(8Z,11Z,14Z,17Z)/20:3(5Z,11Z,14Z)-O(8,9)); PC(20:4(8Z,11Z,14Z,17Z)/20:3(5Z,8Z,11Z)-O(14R,15S)); PC(20:4(8Z,11Z,14Z,17Z)/20:3(5Z,8Z,14Z)-O(11S,12R)); PC(20:4(8Z,11Z,14Z,17Z)/20:3(6,8,11)-OH(5)); PC(20:4(8Z,11Z,14Z,17Z)/20:3(8Z,11Z,14Z)-2OH(5,6)); PC(20:4(8Z,11Z,14Z,17Z)/20:3(8Z,11Z,14Z)-O(5,6)); PC(20:4(8Z,11Z,14Z,17Z)/20:4(5E,8Z,12Z,14Z)-OH(11R)); PC(20:4(8Z,11Z,14Z,17Z)/20:4(5Z,7E,11Z,14Z)-OH(9)); PC(20:4(8Z,11Z,14Z,17Z)/20:4(5Z,8Z,10E,14Z)-OH(12S)); PC(20:4(8Z,11Z,14Z,17Z)/20:4(5Z,8Z,11Z,13E)+=O(15)); PC(20:4(8Z,11Z,14Z,17Z)/20:4(5Z,8Z,11Z,13E)-OH(15S)); PC(20:4(8Z,11Z,14Z,17Z)/20:4(5Z,8Z,11Z,14Z)-OH(16R)); PC(20:4(8Z,11Z,14Z,17Z)/20:4(5Z,8Z,11Z,14Z)-OH(17)); PC(20:4(8Z,11Z,14Z,17Z)/20:4(5Z,8Z,11Z,14Z)-OH(18R)); PC(20:4(8Z,11Z,14Z,17Z)/20:4(5Z,8Z,11Z,14Z)-OH(19S)); PC(20:4(8Z,11Z,14Z,17Z)/20:4(5Z,8Z,11Z,14Z)-OH(20)); PC(20:4(8Z,11Z,14Z,17Z)/20:4(6E,8Z,11Z,13E)-2OH(5S,15S)); PC(20:4(8Z,11Z,14Z,17Z)/20:4(6E,8Z,11Z,14Z)+=O(5)); PC(20:4(8Z,11Z,14Z,17Z)/20:4(6E,8Z,11Z,14Z)-OH(5S)); PC(20:4(8Z,11Z,14Z,17Z)/20:4(6Z,8E,10E,14Z)-2OH(5S,12R)); PC(20:4(8Z,11Z,14Z,17Z)/20:4(7E,9E,11Z,13E)-3OH(5S,6R,15S)); PC(20:4(8Z,11Z,14Z,17Z)/20:4(8Z,11Z,14Z,17Z)-2OH(5S,6R)); PC(20:4(8Z,11Z,14Z,17Z)/20:5(5Z,8Z,10E,14Z,17Z)-OH(12)); PC(20:4(8Z,11Z,14Z,17Z)/20:5(5Z,8Z,11Z,14Z,16E)-OH(18)); PC(20:4(8Z,11Z,14Z,17Z)/20:5(5Z,8Z,11Z,14Z,16E)-OH(18R)); PC(20:4(8Z,11Z,14Z,17Z)/20:5(6E,8Z,11Z,14Z,17Z)-OH(5)); PC(20:4(8Z,11Z,14Z,17Z)/20:5(7Z,9Z,11E,13E,17Z)-3OH(5,6,15)); PC(20:4(8Z,11Z,14Z,17Z)/22:5(4Z,7Z,10Z,13Z,19Z)-O(16,17)); PC(20:4(8Z,11Z,14Z,17Z)/22:6(4Z,7Z,10Z,12E,16Z,19Z)-OH(14)); PC(20:4(8Z,11Z,14Z,17Z)/22:6(4Z,7Z,10Z,13E,15E,19Z)-OH(17)); PC(20:4(8Z,11Z,14Z,17Z)/22:6(4Z,7Z,11E,13Z,15E,19Z)-2OH(10S,17)); PC(20:4(8Z,11Z,14Z,17Z)/22:6(4Z,8Z,10Z,13Z,16Z,19Z)-OH(7)); PC(20:4(8Z,11Z,14Z,17Z)/22:6(5Z,7Z,10Z,13Z,16Z,19Z)-OH(4)); PC(20:4(8Z,11Z,14Z,17Z)/22:6(5Z,8E,10Z,13Z,15E,19Z)-2OH(7S, 17S)); PC(20:4(8Z,11Z,14Z,17Z)/5-iso PGF2VI); PC(20:4(8Z,11Z,14Z,17Z)/6 keto-PGF1alpha); PC(20:4(8Z,11Z,14Z,17Z)/LTE4); PC(20:4(8Z,11Z,14Z,17Z)/PGD1); PC(20:4(8Z,11Z,14Z,17Z)/PGD2); PC(20:4(8Z,11Z,14Z,17Z)/PGE1); PC(20:4(8Z,11Z,14Z,17Z)/PGE2); PC(20:4(8Z,11Z,14Z,17Z)/PGF1alpha); PC(20:4(8Z,11Z,14Z,17Z)/PGF2alpha); PC(20:4(8Z,11Z,14Z,17Z)/PGJ2); PC(20:4(8Z,11Z,14Z,17Z)/TXB2); PC(20:5(5Z,8Z,10E,14Z,17Z)-OH(12)/14:0); PC(20:5(5Z,8Z,10E,14Z,17Z)-OH(12)/14:1(9Z)); PC(20:5(5Z,8Z,10E,14Z,17Z)-OH(12)/15:0); PC(20:5(5Z,8Z,10E,14Z,17Z)-OH(12)/16:0); PC(20:5(5Z,8Z,10E,14Z,17Z)-OH(12)/16:1(9Z)); PC(20:5(5Z,8Z,10E,14Z,17Z)-OH(12)/17:0); PC(20:5(5Z,8Z,10E,14Z,17Z)-OH(12)/18:0); PC(20:5(5Z,8Z,10E,14Z,17Z)-OH(12)/18:1(11Z)); PC(20:5(5Z,8Z,10E,14Z,17Z)-OH(12)/18:1(9Z)); PC(20:5(5Z,8Z,10E,14Z,17Z)-OH(12)/18:2(9Z,12Z)); PC(20:5(5Z,8Z,10E,14Z,17Z)-OH(12)/18:3(6Z,9Z,12Z)); PC(20:5(5Z,8Z,10E,14Z,17Z)-OH(12)/18:3(9Z,12Z,15Z)); PC(20:5(5Z,8Z,10E,14Z,17Z)-OH(12)/18:4(6Z,9Z,12Z,15Z)); PC(20:5(5Z,8Z,10E,14Z,17Z)-OH(12)/20:0); PC(20:5(5Z,8Z,10E,14Z,17Z)-OH(12)/20:1(11Z)); PC(20:5(5Z,8Z,10E,14Z,17Z)-OH(12)/20:2(11Z,14Z)); PC(20:5(5Z,8Z,10E,14Z,17Z)-OH(12)/20:3(5Z,8Z,11Z)); PC(20:5(5Z,8Z,10E,14Z,17Z)-OH(12)/20:3(8Z,11Z,14Z)); PC(20:5(5Z,8Z,10E,14Z,17Z)-OH(12)/20:4(5Z,8Z,11Z,14Z)); PC(20:5(5Z,8Z,10E,14Z,17Z)-OH(12)/20:4(8Z,11Z,14Z,17Z)); PC(20:5(5Z,8Z,10E,14Z,17Z)-OH(12)/20:5(5Z,8Z,11Z,14Z,17Z)); PC(20:5(5Z,8Z,10E,14Z,17Z)-OH(12)/22:0); PC(20:5(5Z,8Z,10E,14Z,17Z)-OH(12)/22:1(13Z)); PC(20:5(5Z,8Z,10E,14Z,17Z)-OH(12)/22:2(13Z,16Z)); PC(20:5(5Z,8Z,10E,14Z,17Z)-OH(12)/22:3(10Z,13Z,16Z)); PC(20:5(5Z,8Z,10E,14Z,17Z)-OH(12)/22:4(7Z,10Z,13Z,16Z)); PC(20:5(5Z,8Z,10E,14Z,17Z)-OH(12)/22:5(4Z,7Z,10Z,13Z,16Z)); PC(20:5(5Z,8Z,10E,14Z,17Z)-OH(12)/22:5(7Z,10Z,13Z,16Z,19Z)); PC(20:5(5Z,8Z,10E,14Z,17Z)-OH(12)/22:6(4Z,7Z,10Z,13Z,16Z,19Z)); PC(20:5(5Z,8Z,10E,14Z,17Z)-OH(12)/24:0); PC(20:5(5Z,8Z,10E,14Z,17Z)-OH(12)/24:1(15Z)); PC(20:5(5Z,8Z,10E,14Z,17Z)-OH(12)/2:0); PC(20:5(5Z,8Z,10E,14Z,17Z)-OH(12)/DiMe(11,3)); PC(20:5(5Z,8Z,10E,14Z,17Z)-OH(12)/DiMe(11,5)); PC(20:5(5Z,8Z,10E,14Z,17Z)-OH(12)/DiMe(13,5)); PC(20:5(5Z,8Z,10E,14Z,17Z)-OH(12)/DiMe(9,3)); PC(20:5(5Z,8Z,10E,14Z,17Z)-OH(12)/DiMe(9,5)); PC(20:5(5Z,8Z,10E,14Z,17Z)-OH(12)/P-16:0); PC(20:5(5Z,8Z,10E,14Z,17Z)-OH(12)/P-18:0); PC(20:5(5Z,8Z,10E,14Z,17Z)-OH(12)/P-18:1(11Z)); PC(20:5(5Z,8Z,10E,14Z,17Z)-OH(12)/P-18:1(9Z)); PC(20:5(5Z,8Z,11Z,14Z,16E)-OH(18)/14:0); PC(20:5(5Z,8Z,11Z,14Z,16E)-OH(18)/14:1(9Z)); PC(20:5(5Z,8Z,11Z,14Z,16E)-OH(18)/15:0); PC(20:5(5Z,8Z,11Z,14Z,16E)-OH(18)/16:0); PC(20:5(5Z,8Z,11Z,14Z,16E)-OH(18)/16:1(9Z)); PC(20:5(5Z,8Z,11Z,14Z,16E)-OH(18)/17:0); PC(20:5(5Z,8Z,11Z,14Z,16E)-OH(18)/18:0); PC(20:5(5Z,8Z,11Z,14Z,16E)-OH(18)/18:1(11Z)); PC(20:5(5Z,8Z,11Z,14Z,16E)-OH(18)/18:1(9Z)); PC(20:5(5Z,8Z,11Z,14Z,16E)-OH(18)/18:2(9Z,12Z)); PC(20:5(5Z,8Z,11Z,14Z,16E)-OH(18)/18:3(6Z,9Z,12Z)); PC(20:5(5Z,8Z,11Z,14Z,16E)-OH(18)/18:3(9Z,12Z,15Z)); PC(20:5(5Z,8Z,11Z,14Z,16E)-OH(18)/18:4(6Z,9Z,12Z,15Z)); PC(20:5(5Z,8Z,11Z,14Z,16E)-OH(18)/20:0); PC(20:5(5Z,8Z,11Z,14Z,16E)-OH(18)/20:1(11Z)); PC(20:5(5Z,8Z,11Z,14Z,16E)-OH(18)/20:2(11Z,14Z)); PC(20:5(5Z,8Z,11Z,14Z,16E)-OH(18)/20:3(5Z,8Z,11Z)); PC(20:5(5Z,8Z,11Z,14Z,16E)-OH(18)/20:3(8Z,11Z,14Z)); PC(20:5(5Z,8Z,11Z,14Z,16E)-OH(18)/20:4(5Z,8Z,11Z,14Z)); PC(20:5(5Z,8Z,11Z,14Z,16E)-OH(18)/20:4(8Z,11Z,14Z,17Z)); PC(20:5(5Z,8Z,11Z,14Z,16E)-OH(18)/20:5(5Z,8Z,11Z,14Z,17Z)); PC(20:5(5Z,8Z,11Z,14Z,16E)-OH(18)/22:0); PC(20:5(5Z,8Z,11Z,14Z,16E)-OH(18)/22:1(13Z)); PC(20:5(5Z,8Z,11Z,14Z,16E)-OH(18)/22:2(13Z,16Z)); PC(20:5(5Z,8Z,11Z,14Z,16E)-OH(18)/22:3(10Z,13Z,16Z)); PC(20:5(5Z,8Z,11Z,14Z,16E)-OH(18)/22:4(7Z,10Z,13Z,16Z)); PC(20:5(5Z,8Z,11Z,14Z,16E)-OH(18)/22:5(4Z,7Z,10Z,13Z,16Z)); PC(20:5(5Z,8Z,11Z,14Z,16E)-OH(18)/22:5(7Z,10Z,13Z,16Z,19Z)); PC(20:5(5Z,8Z,11Z,14Z,16E)-OH(18)/22:6(4Z,7Z,10Z,13Z,16Z,19Z)); PC(20:5(5Z,8Z,11Z,14Z,16E)-OH(18)/24:0); PC(20:5(5Z,8Z,11Z,14Z,16E)-OH(18)/24:1(15Z)); PC(20:5(5Z,8Z,11Z,14Z,16E)-OH(18)/2:0); PC(20:5(5Z,8Z,11Z,14Z,16E)-OH(18)/DiMe(11,3)); PC(20:5(5Z,8Z,11Z,14Z,16E)-OH(18)/DiMe(11,5)); PC(20:5(5Z,8Z,11Z,14Z,16E)-OH(18)/DiMe(13,5)); PC(20:5(5Z,8Z,11Z,14Z,16E)-OH(18)/DiMe(9,3)); PC(20:5(5Z,8Z,11Z,14Z,16E)-OH(18)/DiMe(9,5)); PC(20:5(5Z,8Z,11Z,14Z,16E)-OH(18)/P-16:0); PC(20:5(5Z,8Z,11Z,14Z,16E)-OH(18)/P-18:0); PC(20:5(5Z,8Z,11Z,14Z,16E)-OH(18)/P-18:1(11Z)); PC(20:5(5Z,8Z,11Z,14Z,16E)-OH(18)/P-18:1(9Z)); PC(20:5(5Z,8Z,11Z,14Z,16E)-OH(18R)/14:0); PC(20:5(5Z,8Z,11Z,14Z,16E)-OH(18R)/14:1(9Z)); PC(20:5(5Z,8Z,11Z,14Z,16E)-OH(18R)/15:0); PC(20:5(5Z,8Z,11Z,14Z,16E)-OH(18R)/16:0); PC(20:5(5Z,8Z,11Z,14Z,16E)-OH(18R)/16:1(9Z)); PC(20:5(5Z,8Z,11Z,14Z,16E)-OH(18R)/17:0); PC(20:5(5Z,8Z,11Z,14Z,16E)-OH(18R)/18:0); PC(20:5(5Z,8Z,11Z,14Z,16E)-OH(18R)/18:1(11Z)); PC(20:5(5Z,8Z,11Z,14Z,16E)-OH(18R)/18:1(9Z)); PC(20:5(5Z,8Z,11Z,14Z,16E)-OH(18R)/18:2(9Z,12Z)); PC(20:5(5Z,8Z,11Z,14Z,16E)-OH(18R)/18:3(6Z,9Z,12Z)); PC(20:5(5Z,8Z,11Z,14Z,16E)-OH(18R)/18:3(9Z,12Z,15Z)); PC(20:5(5Z,8Z,11Z,14Z,16E)-OH(18R)/18:4(6Z,9Z,12Z,15Z)); PC(20:5(5Z,8Z,11Z,14Z,16E)-OH(18R)/20:0); PC(20:5(5Z,8Z,11Z,14Z,16E)-OH(18R)/20:1(11Z)); PC(20:5(5Z,8Z,11Z,14Z,16E)-OH(18R)/20:2(11Z,14Z)); PC(20:5(5Z,8Z,11Z,14Z,16E)-OH(18R)/20:3(5Z,8Z,11Z)); PC(20:5(5Z,8Z,11Z,14Z,16E)-OH(18R)/20:3(8Z,11Z,14Z)); PC(20:5(5Z,8Z,11Z,14Z,16E)-OH(18R)/20:4(5Z,8Z,11Z,14Z)); PC(20:5(5Z,8Z,11Z,14Z,16E)-OH(18R)/20:4(8Z,11Z,14Z,17Z)); PC(20:5(5Z,8Z,11Z,14Z,16E)-OH(18R)/20:5(5Z,8Z,11Z,14Z,17Z)); PC(20:5(5Z,8Z,11Z,14Z,16E)-OH(18R)/22:0); PC(20:5(5Z,8Z,11Z,14Z,16E)-OH(18R)/22:1(13Z)); PC(20:5(5Z,8Z,11Z,14Z,16E)-OH(18R)/22:2(13Z,16Z)); PC(20:5(5Z,8Z,11Z,14Z,16E)-OH(18R)/22:3(10Z,13Z,16Z)); PC(20:5(5Z,8Z,11Z,14Z,16E)-OH(18R)/22:4(7Z,10Z,13Z,16Z)); PC(20:5(5Z,8Z,11Z,14Z,16E)-OH(18R)/22:5(4Z,7Z,10Z,13Z,16Z)); PC(20:5(5Z,8Z,11Z,14Z,16E)-OH(18R)/22:5(7Z,10Z,13Z,16Z,19Z)); PC(20:5(5Z,8Z,11Z,14Z,16E)-OH(18R)/22:6(4Z,7Z,10Z,13Z,16Z,19Z)); PC(20:5(5Z,8Z,11Z,14Z,16E)-OH(18R)/24:0); PC(20:5(5Z,8Z,11Z,14Z,16E)-OH(18R)/24:1(15Z)); PC(20:5(5Z,8Z,11Z,14Z,16E)-OH(18R)/2:0); PC(20:5(5Z,8Z,11Z,14Z,16E)-OH(18R)/DiMe(11,3)); PC(20:5(5Z,8Z,11Z,14Z,16E)-OH(18R)/DiMe(11,5)); PC(20:5(5Z,8Z,11Z,14Z,16E)-OH(18R)/DiMe(13,5)); PC(20:5(5Z,8Z,11Z,14Z,16E)-OH(18R)/DiMe(9,3)); PC(20:5(5Z,8Z,11Z,14Z,16E)-OH(18R)/DiMe(9,5)); PC(20:5(5Z,8Z,11Z,14Z,16E)-OH(18R)/P-16:0); PC(20:5(5Z,8Z,11Z,14Z,16E)-OH(18R)/P-18:0); PC(20:5(5Z,8Z,11Z,14Z,16E)-OH(18R)/P-18:1(11Z)); PC(20:5(5Z,8Z,11Z,14Z,16E)-OH(18R)/P-18:1(9Z)); PC(20:5(5Z,8Z,11Z,14Z,17Z)/18:1(12Z)-2OH(9,10)); PC(20:5(5Z,8Z,11Z,14Z,17Z)/18:1(12Z)-O(9S,10R)); PC(20:5(5Z,8Z,11Z,14Z,17Z)/18:1(9Z)-O(12,13)); PC(20:5(5Z,8Z,11Z,14Z,17Z)/18:2(10E,12Z)+=O(9)); PC(20:5(5Z,8Z,11Z,14Z,17Z)/18:2(9Z,11E)+=O(13)); PC(20:5(5Z,8Z,11Z,14Z,17Z)/18:3(10,12,15)-OH(9)); PC(20:5(5Z,8Z,11Z,14Z,17Z)/18:3(9,11,15)-OH(13)); PC(20:5(5Z,8Z,11Z,14Z,17Z)/20:3(5Z,11Z,14Z)-O(8,9)); PC(20:5(5Z,8Z,11Z,14Z,17Z)/20:3(5Z,8Z,11Z)-O(14R,15S)); PC(20:5(5Z,8Z,11Z,14Z,17Z)/20:3(5Z,8Z,14Z)-O(11S,12R)); PC(20:5(5Z,8Z,11Z,14Z,17Z)/20:3(6,8,11)-OH(5)); PC(20:5(5Z,8Z,11Z,14Z,17Z)/20:3(8Z,11Z,14Z)-2OH(5,6)); PC(20:5(5Z,8Z,11Z,14Z,17Z)/20:3(8Z,11Z,14Z)-O(5,6)); PC(20:5(5Z,8Z,11Z,14Z,17Z)/20:4(5E,8Z,12Z,14Z)-OH(11R)); PC(20:5(5Z,8Z,11Z,14Z,17Z)/20:4(5Z,7E,11Z,14Z)-OH(9)); PC(20:5(5Z,8Z,11Z,14Z,17Z)/20:4(5Z,8Z,10E,14Z)-OH(12S)); PC(20:5(5Z,8Z,11Z,14Z,17Z)/20:4(5Z,8Z,11Z,13E)+=O(15)); PC(20:5(5Z,8Z,11Z,14Z,17Z)/20:4(5Z,8Z,11Z,13E)-OH(15S)); PC(20:5(5Z,8Z,11Z,14Z,17Z)/20:4(5Z,8Z,11Z,14Z)-OH(16R)); PC(20:5(5Z,8Z,11Z,14Z,17Z)/20:4(5Z,8Z,11Z,14Z)-OH(17)); PC(20:5(5Z,8Z,11Z,14Z,17Z)/20:4(5Z,8Z,11Z,14Z)-OH(18R)); PC(20:5(5Z,8Z,11Z,14Z,17Z)/20:4(5Z,8Z,11Z,14Z)-OH(19S)); PC(20:5(5Z,8Z,11Z,14Z,17Z)/20:4(5Z,8Z,11Z,14Z)-OH(20)); PC(20:5(5Z,8Z,11Z,14Z,17Z)/20:4(6E,8Z,11Z,13E)-2OH(5S,15S)); PC(20:5(5Z,8Z,11Z,14Z,17Z)/20:4(6E,8Z,11Z,14Z)+=O(5)); PC(20:5(5Z,8Z,11Z,14Z,17Z)/20:4(6E,8Z,11Z,14Z)-OH(5S)); PC(20:5(5Z,8Z,11Z,14Z,17Z)/20:4(6Z,8E,10E,14Z)-2OH(5S,12R)); PC(20:5(5Z,8Z,11Z,14Z,17Z)/20:4(7E,9E,11Z,13E)-3OH(5S,6R,15S)); PC(20:5(5Z,8Z,11Z,14Z,17Z)/20:4(8Z,11Z,14Z,17Z)-2OH(5S,6R)); PC(20:5(5Z,8Z,11Z,14Z,17Z)/20:5(5Z,8Z,10E,14Z,17Z)-OH(12)); PC(20:5(5Z,8Z,11Z,14Z,17Z)/20:5(5Z,8Z,11Z,14Z,16E)-OH(18)); PC(20:5(5Z,8Z,11Z,14Z,17Z)/20:5(5Z,8Z,11Z,14Z,16E)-OH(18R)); PC(20:5(5Z,8Z,11Z,14Z,17Z)/20:5(6E,8Z,11Z,14Z,17Z)-OH(5)); PC(20:5(5Z,8Z,11Z,14Z,17Z)/20:5(7Z,9Z,11E,13E,17Z)-3OH(5,6,15)); PC(20:5(5Z,8Z,11Z,14Z,17Z)/22:5(4Z,7Z,10Z,13Z,19Z)-O(16,17)); PC(20:5(5Z,8Z,11Z,14Z,17Z)/22:6(4Z,7Z,10Z,12E,16Z,19Z)-OH(14)); PC(20:5(5Z,8Z,11Z,14Z,17Z)/22:6(4Z,7Z,10Z,13E,15E,19Z)-OH(17)); PC(20:5(5Z,8Z,11Z,14Z,17Z)/22:6(4Z,7Z,11E,13Z,15E,19Z)-2OH(10S,17)); PC(20:5(5Z,8Z,11Z,14Z,17Z)/22:6(4Z,8Z,10Z,13Z,16Z,19Z)-OH(7)); PC(20:5(5Z,8Z,11Z,14Z,17Z)/22:6(5Z,7Z,10Z,13Z,16Z,19Z)-OH(4)); PC(20:5(5Z,8Z,11Z,14Z,17Z)/22:6(5Z,8E,10Z,13Z,15E,19Z)-2OH(7S, 17S)); PC(20:5(5Z,8Z,11Z,14Z,17Z)/5-iso PGF2VI); PC(20:5(5Z,8Z,11Z,14Z,17Z)/6 keto-PGF1alpha); PC(20:5(5Z,8Z,11Z,14Z,17Z)/LTE4); PC(20:5(5Z,8Z,11Z,14Z,17Z)/PGD1); PC(20:5(5Z,8Z,11Z,14Z,17Z)/PGD2); PC(20:5(5Z,8Z,11Z,14Z,17Z)/PGE1); PC(20:5(5Z,8Z,11Z,14Z,17Z)/PGE2); PC(20:5(5Z,8Z,11Z,14Z,17Z)/PGF1alpha); PC(20:5(5Z,8Z,11Z,14Z,17Z)/PGF2alpha); PC(20:5(5Z,8Z,11Z,14Z,17Z)/PGJ2); PC(20:5(5Z,8Z,11Z,14Z,17Z)/TXB2); PC(20:5(6E,8Z,11Z,14Z,17Z)-OH(5)/14:0); PC(20:5(6E,8Z,11Z,14Z,17Z)-OH(5)/14:1(9Z)); PC(20:5(6E,8Z,11Z,14Z,17Z)-OH(5)/15:0); PC(20:5(6E,8Z,11Z,14Z,17Z)-OH(5)/16:0); PC(20:5(6E,8Z,11Z,14Z,17Z)-OH(5)/16:1(9Z)); PC(20:5(6E,8Z,11Z,14Z,17Z)-OH(5)/17:0); PC(20:5(6E,8Z,11Z,14Z,17Z)-OH(5)/18:0); PC(20:5(6E,8Z,11Z,14Z,17Z)-OH(5)/18:1(11Z)); PC(20:5(6E,8Z,11Z,14Z,17Z)-OH(5)/18:1(9Z)); PC(20:5(6E,8Z,11Z,14Z,17Z)-OH(5)/18:2(9Z,12Z)); PC(20:5(6E,8Z,11Z,14Z,17Z)-OH(5)/18:3(6Z,9Z,12Z)); PC(20:5(6E,8Z,11Z,14Z,17Z)-OH(5)/18:3(9Z,12Z,15Z)); PC(20:5(6E,8Z,11Z,14Z,17Z)-OH(5)/18:4(6Z,9Z,12Z,15Z)); PC(20:5(6E,8Z,11Z,14Z,17Z)-OH(5)/20:0); PC(20:5(6E,8Z,11Z,14Z,17Z)-OH(5)/20:1(11Z)); PC(20:5(6E,8Z,11Z,14Z,17Z)-OH(5)/20:2(11Z,14Z)); PC(20:5(6E,8Z,11Z,14Z,17Z)-OH(5)/20:3(5Z,8Z,11Z)); PC(20:5(6E,8Z,11Z,14Z,17Z)-OH(5)/20:3(8Z,11Z,14Z)); PC(20:5(6E,8Z,11Z,14Z,17Z)-OH(5)/20:4(5Z,8Z,11Z,14Z)); PC(20:5(6E,8Z,11Z,14Z,17Z)-OH(5)/20:4(8Z,11Z,14Z,17Z)); PC(20:5(6E,8Z,11Z,14Z,17Z)-OH(5)/20:5(5Z,8Z,11Z,14Z,17Z)); PC(20:5(6E,8Z,11Z,14Z,17Z)-OH(5)/22:0); PC(20:5(6E,8Z,11Z,14Z,17Z)-OH(5)/22:1(13Z)); PC(20:5(6E,8Z,11Z,14Z,17Z)-OH(5)/22:2(13Z,16Z)); PC(20:5(6E,8Z,11Z,14Z,17Z)-OH(5)/22:3(10Z,13Z,16Z)); PC(20:5(6E,8Z,11Z,14Z,17Z)-OH(5)/22:4(7Z,10Z,13Z,16Z)); PC(20:5(6E,8Z,11Z,14Z,17Z)-OH(5)/22:5(4Z,7Z,10Z,13Z,16Z)); PC(20:5(6E,8Z,11Z,14Z,17Z)-OH(5)/22:5(7Z,10Z,13Z,16Z,19Z)); PC(20:5(6E,8Z,11Z,14Z,17Z)-OH(5)/22:6(4Z,7Z,10Z,13Z,16Z,19Z)); PC(20:5(6E,8Z,11Z,14Z,17Z)-OH(5)/24:0); PC(20:5(6E,8Z,11Z,14Z,17Z)-OH(5)/24:1(15Z)); PC(20:5(6E,8Z,11Z,14Z,17Z)-OH(5)/2:0); PC(20:5(6E,8Z,11Z,14Z,17Z)-OH(5)/DiMe(11,3)); PC(20:5(6E,8Z,11Z,14Z,17Z)-OH(5)/DiMe(11,5)); PC(20:5(6E,8Z,11Z,14Z,17Z)-OH(5)/DiMe(13,5)); PC(20:5(6E,8Z,11Z,14Z,17Z)-OH(5)/DiMe(9,3)); PC(20:5(6E,8Z,11Z,14Z,17Z)-OH(5)/DiMe(9,5)); PC(20:5(6E,8Z,11Z,14Z,17Z)-OH(5)/P-16:0); PC(20:5(6E,8Z,11Z,14Z,17Z)-OH(5)/P-18:0); PC(20:5(6E,8Z,11Z,14Z,17Z)-OH(5)/P-18:1(11Z)); PC(20:5(6E,8Z,11Z,14Z,17Z)-OH(5)/P-18:1(9Z)); PC(20:5(7Z,9Z,11E,13E,17Z)-3OH(5,6,15)/14:0); PC(20:5(7Z,9Z,11E,13E,17Z)-3OH(5,6,15)/14:1(9Z)); PC(20:5(7Z,9Z,11E,13E,17Z)-3OH(5,6,15)/15:0); PC(20:5(7Z,9Z,11E,13E,17Z)-3OH(5,6,15)/16:0); PC(20:5(7Z,9Z,11E,13E,17Z)-3OH(5,6,15)/16:1(9Z)); PC(20:5(7Z,9Z,11E,13E,17Z)-3OH(5,6,15)/17:0); PC(20:5(7Z,9Z,11E,13E,17Z)-3OH(5,6,15)/18:0); PC(20:5(7Z,9Z,11E,13E,17Z)-3OH(5,6,15)/18:1(11Z)); PC(20:5(7Z,9Z,11E,13E,17Z)-3OH(5,6,15)/18:1(9Z)); PC(20:5(7Z,9Z,11E,13E,17Z)-3OH(5,6,15)/18:2(9Z,12Z)); PC(20:5(7Z,9Z,11E,13E,17Z)-3OH(5,6,15)/18:3(6Z,9Z,12Z)); PC(20:5(7Z,9Z,11E,13E,17Z)-3OH(5,6,15)/18:3(9Z,12Z,15Z)); PC(20:5(7Z,9Z,11E,13E,17Z)-3OH(5,6,15)/18:4(6Z,9Z,12Z,15Z)); PC(20:5(7Z,9Z,11E,13E,17Z)-3OH(5,6,15)/20:0); PC(20:5(7Z,9Z,11E,13E,17Z)-3OH(5,6,15)/20:1(11Z)); PC(20:5(7Z,9Z,11E,13E,17Z)-3OH(5,6,15)/20:2(11Z,14Z)); PC(20:5(7Z,9Z,11E,13E,17Z)-3OH(5,6,15)/20:3(5Z,8Z,11Z)); PC(20:5(7Z,9Z,11E,13E,17Z)-3OH(5,6,15)/20:3(8Z,11Z,14Z)); PC(20:5(7Z,9Z,11E,13E,17Z)-3OH(5,6,15)/20:4(5Z,8Z,11Z,14Z)); PC(20:5(7Z,9Z,11E,13E,17Z)-3OH(5,6,15)/20:4(8Z,11Z,14Z,17Z)); PC(20:5(7Z,9Z,11E,13E,17Z)-3OH(5,6,15)/20:5(5Z,8Z,11Z,14Z,17Z)); PC(20:5(7Z,9Z,11E,13E,17Z)-3OH(5,6,15)/22:0); PC(20:5(7Z,9Z,11E,13E,17Z)-3OH(5,6,15)/22:1(13Z)); PC(20:5(7Z,9Z,11E,13E,17Z)-3OH(5,6,15)/22:2(13Z,16Z)); PC(20:5(7Z,9Z,11E,13E,17Z)-3OH(5,6,15)/22:3(10Z,13Z,16Z)); PC(20:5(7Z,9Z,11E,13E,17Z)-3OH(5,6,15)/22:4(7Z,10Z,13Z,16Z)); PC(20:5(7Z,9Z,11E,13E,17Z)-3OH(5,6,15)/22:5(4Z,7Z,10Z,13Z,16Z)); PC(20:5(7Z,9Z,11E,13E,17Z)-3OH(5,6,15)/22:5(7Z,10Z,13Z,16Z,19Z)); PC(20:5(7Z,9Z,11E,13E,17Z)-3OH(5,6,15)/22:6(4Z,7Z,10Z,13Z,16Z,19Z)); PC(20:5(7Z,9Z,11E,13E,17Z)-3OH(5,6,15)/24:0); PC(20:5(7Z,9Z,11E,13E,17Z)-3OH(5,6,15)/24:1(15Z)); PC(20:5(7Z,9Z,11E,13E,17Z)-3OH(5,6,15)/2:0); PC(20:5(7Z,9Z,11E,13E,17Z)-3OH(5,6,15)/DiMe(11,3)); PC(20:5(7Z,9Z,11E,13E,17Z)-3OH(5,6,15)/DiMe(11,5)); PC(20:5(7Z,9Z,11E,13E,17Z)-3OH(5,6,15)/DiMe(13,5)); PC(20:5(7Z,9Z,11E,13E,17Z)-3OH(5,6,15)/DiMe(9,3)); PC(20:5(7Z,9Z,11E,13E,17Z)-3OH(5,6,15)/DiMe(9,5)); PC(20:5(7Z,9Z,11E,13E,17Z)-3OH(5,6,15)/P-16:0); PC(20:5(7Z,9Z,11E,13E,17Z)-3OH(5,6,15)/P-18:0); PC(20:5(7Z,9Z,11E,13E,17Z)-3OH(5,6,15)/P-18:1(11Z)); PC(20:5(7Z,9Z,11E,13E,17Z)-3OH(5,6,15)/P-18:1(9Z)); PC(22:0/18:1(12Z)-2OH(9,10)); PC(22:0/18:1(12Z)-O(9S,10R)); PC(22:0/18:1(9Z)-O(12,13)); PC(22:0/18:2(10E,12Z)+=O(9)); PC(22:0/18:2(9Z,11E)+=O(13)); PC(22:0/18:3(10,12,15)-OH(9)); PC(22:0/18:3(9,11,15)-OH(13)); PC(22:0/20:3(5Z,11Z,14Z)-O(8,9)); PC(22:0/20:3(5Z,8Z,11Z)-O(14R,15S)); PC(22:0/20:3(5Z,8Z,14Z)-O(11S,12R)); PC(22:0/20:3(6,8,11)-OH(5)); PC(22:0/20:3(8Z,11Z,14Z)-2OH(5,6)); PC(22:0/20:3(8Z,11Z,14Z)-O(5,6)); PC(22:0/20:4(5E,8Z,12Z,14Z)-OH(11R)); PC(22:0/20:4(5Z,7E,11Z,14Z)-OH(9)); PC(22:0/20:4(5Z,8Z,10E,14Z)-OH(12S)); PC(22:0/20:4(5Z,8Z,11Z,13E)+=O(15)); PC(22:0/20:4(5Z,8Z,11Z,13E)-OH(15S)); PC(22:0/20:4(5Z,8Z,11Z,14Z)-OH(16R)); PC(22:0/20:4(5Z,8Z,11Z,14Z)-OH(17)); PC(22:0/20:4(5Z,8Z,11Z,14Z)-OH(18R)); PC(22:0/20:4(5Z,8Z,11Z,14Z)-OH(19S)); PC(22:0/20:4(5Z,8Z,11Z,14Z)-OH(20)); PC(22:0/20:4(6E,8Z,11Z,13E)-2OH(5S,15S)); PC(22:0/20:4(6E,8Z,11Z,14Z)+=O(5)); PC(22:0/20:4(6E,8Z,11Z,14Z)-OH(5S)); PC(22:0/20:4(6Z,8E,10E,14Z)-2OH(5S,12R)); PC(22:0/20:4(7E,9E,11Z,13E)-3OH(5S,6R,15S)); PC(22:0/20:4(8Z,11Z,14Z,17Z)-2OH(5S,6R)); PC(22:0/20:5(5Z,8Z,10E,14Z,17Z)-OH(12)); PC(22:0/20:5(5Z,8Z,11Z,14Z,16E)-OH(18)); PC(22:0/20:5(5Z,8Z,11Z,14Z,16E)-OH(18R)); PC(22:0/20:5(6E,8Z,11Z,14Z,17Z)-OH(5)); PC(22:0/20:5(7Z,9Z,11E,13E,17Z)-3OH(5,6,15)); PC(22:0/22:5(4Z,7Z,10Z,13Z,19Z)-O(16,17)); PC(22:0/22:6(4Z,7Z,10Z,12E,16Z,19Z)-OH(14)); PC(22:0/22:6(4Z,7Z,10Z,13E,15E,19Z)-OH(17)); PC(22:0/22:6(4Z,7Z,11E,13Z,15E,19Z)-2OH(10S,17)); PC(22:0/22:6(4Z,8Z,10Z,13Z,16Z,19Z)-OH(7)); PC(22:0/22:6(5Z,7Z,10Z,13Z,16Z,19Z)-OH(4)); PC(22:0/22:6(5Z,8E,10Z,13Z,15E,19Z)-2OH(7S, 17S)); PC(22:0/5-iso PGF2VI); PC(22:0/6 keto-PGF1alpha); PC(22:0/LTE4); PC(22:0/PGD1); PC(22:0/PGD2); PC(22:0/PGE1); PC(22:0/PGE2); PC(22:0/PGF1alpha); PC(22:0/PGF2alpha); PC(22:0/PGJ2); PC(22:0/TXB2); PC(22:1(13Z)/18:1(11Z)); PC(22:1(13Z)/18:1(12Z)-2OH(9,10)); PC(22:1(13Z)/18:1(12Z)-O(9S,10R)); PC(22:1(13Z)/18:1(9Z)-O(12,13)); PC(22:1(13Z)/18:2(10E,12Z)+=O(9)); PC(22:1(13Z)/18:2(9Z,11E)+=O(13)); PC(22:1(13Z)/18:3(10,12,15)-OH(9)); PC(22:1(13Z)/18:3(9,11,15)-OH(13)); PC(22:1(13Z)/20:3(5Z,11Z,14Z)-O(8,9)); PC(22:1(13Z)/20:3(5Z,8Z,11Z)-O(14R,15S)); PC(22:1(13Z)/20:3(5Z,8Z,14Z)-O(11S,12R)); PC(22:1(13Z)/20:3(6,8,11)-OH(5)); PC(22:1(13Z)/20:3(8Z,11Z,14Z)-2OH(5,6)); PC(22:1(13Z)/20:3(8Z,11Z,14Z)-O(5,6)); PC(22:1(13Z)/20:4(5E,8Z,12Z,14Z)-OH(11R)); PC(22:1(13Z)/20:4(5Z,7E,11Z,14Z)-OH(9)); PC(22:1(13Z)/20:4(5Z,8Z,10E,14Z)-OH(12S)); PC(22:1(13Z)/20:4(5Z,8Z,11Z,13E)+=O(15))